One subsystem of AGORA2 Enterococcus faecalis E1Sol, a genome-scale metabolic model of Enterococcus faecalis E1Sol, version 2.01: 5 reactions and 11 genes.

1. Aminobutyraldehyde Dehydrogenase, EC 1.2.1.-, 1.2.1.19, 1.2.1.3
   4-Aminobutanal + H2O + NAD+ → 4-Aminobutanoate + 2 H+ + NADH  (cytosol)
   Genes: (WP_002373862.1 or WP_002357511.1) or (WP_002375149.1 or EFJG_RS19340)

2. 4-Aminobutyraldehyde:nad[c]+ oxidoreductase, EC 1.2.1.3
   4-Aminobutanal + H2O + NADP+ ⇌ 4-Aminobutanoate + 2 H+ + NADPH  (cytosol)
   Genes: WP_002373862.1 or WP_002357511.1

3. Beta-Aminopropion Aldehyde:NAD+ Oxidoreductase
   beta-Aminopropion aldehyde + H2O + NAD+ → beta-alanine + 2 H+ + NADH  (cytosol)
   Genes: WP_002373862.1 or WP_002357511.1

4. N-(D-1-carboxyethyl)-beta-alanine:NAD+ oxidoreductase(beta-alanine-forming)
   beta-Alanopine + H2O + NAD+ ⇌ beta-alanine + H+ + NADH + Pyruvate  (cytosol)
   Genes: EFJG_RS17720 or WP_002360302.1 or WP_002373173.1

5. N-Acetyl-beta-alanine amidohydrolase
   H2O + N-Acetyl-beta-alanine ⇌ Acetate + beta-alanine  (cytosol)
   Genes: EFJG_RS07620 or EFJG_RS18660 or WP_002357814.1 or WP_025186901.1

Genes: WP_002373862.1, WP_002357511.1, WP_002375149.1, EFJG_RS19340, EFJG_RS17720, WP_002360302.1, WP_002373173.1, EFJG_RS07620, EFJG_RS18660, WP_002357814.1, WP_025186901.1

Subsystem: Beta-alanine metabolism